EMBL GEMs Micrococcus luteus NCTC 2665: Sulfur metabolism
Organism: Micrococcus luteus NCTC 2665
6 reactions and 3 genes.
The model file names no subsystems; reactions are grouped by the subsystem or pathway that their identifiers have in BiGG, VMH, KEGG or MetaCyc, so a group may be only a fragment of its pathway.

1. FMNH2 dependent monooxygenase (FDMOtau)
   Reduced FMN + O2 + Taurine => Aminoacetaldehyde + FMN + H+ + H2O + Sulfite  (cytosol)

2. Aminoacetaldehyde oxidation (ALDD31)
   Aminoacetaldehyde + H2O + NAD+ => Glycine + 2 H+ + NADH  (cytosol)
   Genes: WP_012751114.1

3. Sulfite reductase (NADPH2) (SULRi), EC 1.8.1.2
   5 H+ + 3 NADPH + Sulfite => 3 H2O + Hydrogen sulfide + 3 NADP+  (cytosol)

4. MSHAMID
   H2O + Bimane conjugated mycothiol (mtb) => 1D-myo-inositol 2-deoxy-D-glucopyranoside + Acetyl-cystine-bimane  (cytosol)
   Genes: WP_010079320.1

5. Mycothiol synthase (MSHS)
   Acetyl-CoA + Cys-1D-myo-inositol 2-deoxy-D-glucopyranoside => CoA + Mycothiol (reduced)  (cytosol)
   Genes: WP_010080362.1

6. Metanesulfonate reductase  NADPH2 (MSULR), EC 1.8.2.2
   3 H2O + 3 NADP+ + Methanethiol <=> 4 H+ + Methanesulfonate + 3 NADPH  (cytosol)

Genes: WP_012751114.1, WP_010079320.1, WP_010080362.1